Path2Models BMID000000142842: Zeatin biosynthesis
Organism: Thiocystis violascens (strain ATCC 17096 / DSM 198 / 6111)
1 reaction and 1 gene.
The model assigns no subsystems; reactions are grouped by the KEGG pathway of their KEGG reaction, so a group may be only a fragment of its pathway. Arrows are two-way because the pipeline did not curate directions.

1. delta2-isopentenyl-diphosphate:tRNA isopentenyltransferase (MNXR59223_i), EC 2.5.1.75, 2.5.1.8
   Dimethylallyl diphosphate + polynucleotide ⇌ diphosphate(3-) + tRNA containing 6-isopentenyladenosine  (intracellular)
   Genes: Thivi_0408